AGORA2 Sarcina nov ERR2221284: Pentose and glucuronate interconversions
Organism: Sarcina nov ERR2221284
9 reactions and 8 genes.

1. L-arabinitol:NADP oxidoreductase, EC 1.1.1.21
   L-arabinitol + NADP+ <-> L-arabinose + H+ + NADPH  (cytosol)
   Genes: ERR2221284.contigs.RAST.CDS.723 or ERR2221284.contigs.RAST.CDS.3139

2. L-arabinose isomerase, EC 5.3.1.4
   L-arabinose <-> L-Ribulose  (cytosol)
   Genes: ERR2221284.contigs.RAST.CDS.981

3. glucuronate isomerase (D-glucuronate), EC 5.3.1.12
   D-glucuronate <-> D-Fructuronate  (cytosol)
   Genes: ERR2221284.contigs.RAST.CDS.2812

4. Mannonate oxidoreductase, EC 1.1.1.57
   D-Mannonate + NAD+ <-> D-Fructuronate + H+ + NADH  (cytosol)
   Genes: ERR2221284.contigs.RAST.CDS.2815

5. glucuronate isomerase (D-galacturonate), EC 5.3.1.12
   D-Galacturonate <-> D-Tagaturonate  (cytosol)
   Genes: ERR2221284.contigs.RAST.CDS.2812

6. D-mannonate hydrolyase, EC 4.2.1.8
   D-Mannonate -> 2-Dehydro-3-deoxy-D-gluconate + H2O  (cytosol)
   Genes: ERR2221284.contigs.RAST.CDS.2813

7. 2-dehydro-3-deoxygluconokinase, EC 2.7.1.178, 2.7.1.45
   2-Dehydro-3-deoxy-D-gluconate + ATP -> 2-Dehydro-3-deoxy-D-gluconate 6-phosphate + ADP + H+  (cytosol)
   Genes: ERR2221284.contigs.RAST.CDS.2818

8. L-ribulose-phosphate 4-epimerase, EC 5.1.3.4
   L-Ribulose 5-phosphate <-> D-xylulose 5-phosphate(2-)  (cytosol)
   Genes: ERR2221284.contigs.RAST.CDS.985

9. UDPglucoseNAD+ oxidoreductase, EC 1.1.1.22
   H2O + 2 NAD+ + UDPglucose <-> 3 H+ + 2 NADH + UDP-D-glucuronate  (cytosol)

Genes: ERR2221284.contigs.RAST.CDS.723, ERR2221284.contigs.RAST.CDS.3139, ERR2221284.contigs.RAST.CDS.981, ERR2221284.contigs.RAST.CDS.2818, ERR2221284.contigs.RAST.CDS.2812, ERR2221284.contigs.RAST.CDS.2815, ERR2221284.contigs.RAST.CDS.2813, ERR2221284.contigs.RAST.CDS.985